Carbon fixation in photosynthetic organisms in Lacticaseibacillus rhamnosus
Subsystem of Lactobacillus rhamnosus LOCK908 (Tjmoutinho/Lactobacillus), a genome-scale metabolic model of Lacticaseibacillus rhamnosus. It holds 3 reactions and 6 genes.
The model file names no subsystems; reactions are grouped by the subsystem or pathway that their identifiers have in BiGG, VMH, KEGG or MetaCyc, so a group may be only a fragment of its pathway.

1. Sedoheptulose 1,7-bisphosphate D-glyceraldehyde-3-phosphate-lyase (rxn01334_c), EC 4.1.2.-, 4.1.2.13
   Sedoheptulose 1,7-bisphosphate ⇌ Glycerone-phosphate + D-Erythrose4-phosphate  (cytosol)
   Genes: 1318634_._3_._peg_._188 or 1318634_._3_._peg_._417 or 1318634_._3_._peg_._454 or 1318634_._3_._peg_._525

2. Sedoheptulose 1,7-bisphosphate 1-phosphohydrolase (rxn01345_c), EC 3.1.3.11, 3.1.3.37
   H2O + Sedoheptulose 1,7-bisphosphate → Phosphate + Sedoheptulose7-phosphate  (cytosol)
   Genes: 1318634_._3_._peg_._1236

3. D-fructose-6-phosphate D-erythrose-4-phosphate-lyase (adding phosphate; acetyl-phosphate-forming) (rxn00548_c), EC 4.1.2.22
   Phosphate + D-fructose-6-phosphate → H2O + Acetylphosphate + D-Erythrose4-phosphate  (cytosol)
   Genes: 1318634_._3_._peg_._202